Valine, leucine and isoleucine degradation in Rickettsia prowazekii str. Breinl
Subsystem of 1290428.3 (emmamglass/PATHGENN), a genome-scale metabolic model of Rickettsia prowazekii str. Breinl. It holds 13 reactions and 5 genes.
The model file names no subsystems; reactions are grouped by the subsystem or pathway that their identifiers have in BiGG, VMH, KEGG or MetaCyc, so a group may be only a fragment of its pathway.
Identifiers like rpl:H375_1810 are KEGG genes, often of other species, which seem to stand in for this genome's matching genes.

1. Valine Transaminase, EC 2.6.1.42, 2.6.1.6
   L-Valine + 2-Oxoglutarate <-> L-Glutamate + 3-Methyl-2-oxobutanoate  (cytosol)
   Genes: rpl:H375_1810

2. Isoleucine Transaminase, EC 2.6.1.42
   L-Isoleucine + 2-Oxoglutarate <-> 3MOP + L-Glutamate  (cytosol)
   Genes: rpl:H375_1810

3. BRANCHED-CHAINAMINOTRANSFERLEU-RXN, EC 2.6.1.42, 2.6.1.6, 2.6.1.67
   L-Leucine + 2-Oxoglutarate <-> 4MOP + L-Glutamate  (cytosol)
   Genes: rpl:H375_1810

4. 3-methyl-2-oxobutanoate dehydrogenase, 4-Methyl-2-oxopentanoate transforming, EC 1.2.4.4
   TPP + H+ + 4MOP <-> 3-Methyl-1-hydroxybutyl-TPP + CO2  (cytosol)
   Genes: sta:STHERM_c19760

5. 3-methyl-2-oxobutanoate dehydrogenase, 3-Methyl-2-oxopentanoate transforming, EC 1.2.4.4
   TPP + H+ + 3MOP <-> 2-Methyl-1-hydroxybutyl-TPP + CO2  (cytosol)
   Genes: sta:STHERM_c19760

6. 3-methyl-2-oxobutanoate dehydrogenase, EC 1.2.4.4
   TPP + H+ + 3-Methyl-2-oxobutanoate <-> CO2 + 2-Methyl-1-hydroxypropyl-TPP  (cytosol)
   Genes: sta:STHERM_c19760

7. 3-methyl-2-oxobutanoate dehydrogenase, 2-Methyl-1-hydroxypropyl-ThPP transforming, EC 1.2.4.4
   2-Methyl-1-hydroxypropyl-TPP + Lipoamide <-> TPP + S-(2-Methylpropionyl)-dihydrolipoamide  (cytosol)
   Genes: sta:STHERM_c19760

8. Propionyl-Coa Carboxylase, EC 6.4.1.3
   ATP + Propionyl-CoA + H2CO3 -> D-methylmalonyl-CoA + ADP + Phosphate + H+  (cytosol)
   Genes: rpr:RP619 or rpw:M9W_02965

9. (2S,3S)-3-hydroxy-2-methylbutanoyl-CoA:NAD+ oxidoreductase, EC 1.1.1.178, 1.1.1.35
   2-methyl-3-hydroxy-butyryl-CoA + NAD <-> 2-Methylacetoacetyl-CoA + NADH + H+  (cytosol)
   Genes: rpr:RP560

10. (S)-3-Hydroxyisobutyryl-CoA hydro-lyase, EC 4.2.1.17
   Methacrylyl-CoA + H2O <-> (S)-3-Hydroxyisobutyryl-CoA  (cytosol)
   Genes: rpr:RP560

11. 3-Hydroxy-2-methylpropanoate:NAD+ oxidoreductase, EC 1.1.1.31, 1.1.1.35
   (2R)-3-hydroxy-2-methylpropanoate + NAD <-> (2S)-2-methyl-3-oxopropanoate + NADH + H+  (cytosol)
   Genes: rpr:RP560

12. Enoyl-Coa Hydratase, 3-Hydroxyisovaleryl-Coa Forming, EC 4.2.1.17
   Dimethylacryloyl-CoA + H2O <-> 3-Hydroxyisovaleryl-CoA  (cytosol)
   Genes: rpr:RP560

13. Unsaturated Acyl-Coa Hydratase, EC 4.2.1.17
   2-methyl-3-hydroxy-butyryl-CoA <-> Tiglyl-CoA + H2O  (cytosol)
   Genes: rpr:RP560